Peptide metabolism in Enterococcus faecalis B3119
Subsystem of AGORA2 Enterococcus faecalis B3119, a genome-scale metabolic model of Enterococcus faecalis B3119, version 2.01. It holds 18 reactions and 2 genes.

- L-alanyl-L-aspartate + H2O <-> L-alanine + L-aspartate in the cytosol. Hydrolysis of L-alanyl-L-aspartate (EC 3.4.11.23), encoded by SOW_RS13945 or SOW_RS07965.
- L-alanyl-L-glutamine + H2O <-> L-alanine + L-glutamine in the cytosol. Hydrolysis of L-alanyl-L-glutamine (EC 3.4.11.23), encoded by SOW_RS13945 or SOW_RS07965.
- L-alanyl-L-glutamate + H2O <-> L-alanine + L-glutamate in the cytosol. Hydrolysis of L-alanyl-L-glutamate (EC 3.4.11.23), encoded by SOW_RS13945 or SOW_RS07965.
- L-alanylglycine + H2O <-> L-alanine + Glycine in the cytosol. Hydrolysis of L-alanylglycine (EC 3.4.11.23), encoded by SOW_RS13945 or SOW_RS07965.
- L-alanyl-L-histidine + H2O <-> L-alanine + L-histidine in the cytosol. Hydrolysis of L-alanyl-L-histidine (EC 3.4.11.23), encoded by SOW_RS13945 or SOW_RS07965.
- L-alanyl-L-leucine + H2O <-> L-alanine + L-leucine in the cytosol. Hydrolysis of L-alanyl-L-leucine (EC 3.4.11.23), encoded by SOW_RS13945 or SOW_RS07965.
- L-alanyl-L-threonine + H2O <-> L-alanine + L-threonine in the cytosol. Hydrolysis of L-alanyl-L-threonine (EC 3.4.11.23), encoded by SOW_RS13945 or SOW_RS07965.
- H2O + L-methionyl-L-alanine <-> L-alanine + L-methionine in the cytosol. Hydrolysis of L-methionyl-L-alanine (EC 3.4.11.23), encoded by SOW_RS13945 or SOW_RS07965.
- Glycyl-L-methionine + H2O <-> Glycine + L-methionine in the cytosol. Hydrolysis of Glycyl-L-methionine (EC 3.4.11.23), encoded by SOW_RS13945 or SOW_RS07965.
- Glycyl-L-asparagine + H2O <-> L-asparagine + Glycine in the cytosol. Hydrolysis of Glycyl-L-asparagine (EC 3.4.11.23), encoded by SOW_RS13945 or SOW_RS07965.
- Glycyl-L-aspartate + H2O <-> L-aspartate + Glycine in the cytosol. Hydrolysis of Glycyl-L-aspartate (EC 3.4.11.23), encoded by SOW_RS13945 or SOW_RS07965.
- Glycyl-L-glutamine + H2O <-> L-glutamine + Glycine in the cytosol. Hydrolysis of Glycyl-L-glutamine (EC 3.4.11.23), encoded by SOW_RS13945 or SOW_RS07965.
- Glycyl-L-glutamate + H2O <-> L-glutamate + Glycine in the cytosol. Hydrolysis of Glycyl-L-glutamate (EC 3.4.11.23), encoded by SOW_RS13945 or SOW_RS07965.
- Glycylleucine + H2O <-> Glycine + L-leucine in the cytosol. Hydrolysis of Glycylleucine (EC 3.4.11.2), encoded by SOW_RS13945 or SOW_RS07965.
- Glycylphenylalanine + H2O <-> Glycine + L-phenylalanine in the cytosol. Hydrolysis of Glycylphenylalanine (EC 3.4.11.2), encoded by SOW_RS13945 or SOW_RS07965.
- Glycylproline + H2O <-> Glycine + L-proline in the cytosol. Hydrolysis of Prolylglycine (EC 3.4.13.18), encoded by SOW_RS13945 or SOW_RS07965.
- Glycyl-L-tyrosine + H2O <-> Glycine + L-tyrosine in the cytosol. Hydrolysis of Glycyl-L-tyrosine (EC 3.4.11.23), encoded by SOW_RS13945 or SOW_RS07965.
- Gly-Cys + H2O -> L-cysteine + Glycine in the cytosol. Gly-Cys aminopeptidase, encoded by SOW_RS13945 or SOW_RS07965.